SRR9206224.asm1 (Gibbons-Lab/2021_microbiome_course_data): Purine metabolism
Organism: an organism or community that the file does not name
7 reactions and 4 genes.
The model file names no subsystems; reactions are grouped by the subsystem or pathway that their identifiers have in BiGG, VMH, KEGG or MetaCyc, so a group may be only a fragment of its pathway.

reaction | equation | compartment | EC | gene rule | PMID
DGTP:pyruvate 2-O-phosphotransferase, cytosol | DGDP + H+ + Phosphoenolpyruvate => DGTP + Pyruvate | cytosol | 2.7.1.40 | k141_7_164 | -
Allantoin transport in via proton symport | Allantoin [extracellular space] + H+ [extracellular space] => Allantoin [cytosol] + H+ [cytosol] | several | - | - | -
AP3S | ADP + ATP + 4 H+ => P1,P3-Bis(5-adenosyl) triphosphate + Diphosphate | cytosol | - | k141_19_230 | -
TPHAP | H2O + P1,P3-Bis(5-adenosyl) triphosphate => ADP + AMP + 5 H+ | cytosol | - | - | -
Deoxyguanosine kinase | ATP + Deoxyguanosine => ADP + DGMP + H+ | cytosol | 2.7.1.113, 2.7.1.145, 2.7.1.74 | k141_43_236 | -
Nucleoside diphosphate kinase  ATPIDP | ATP + IDP <=> ADP + ITP | cytosol | 2.7.4.6 | k141_43_145 | -
DATP:pyruvate O2-phosphotransferase Purine metabolism EC:2.7.1.40 | DADP + H+ + Phosphoenolpyruvate => DATP + Pyruvate | cytosol | 2.7.1.40 | k141_7_164 | -